Cardiolipin Biosynthesis CL(a-13:0/a-17:0/a-17:0/a-17:0) (SMP0044346, PW045250)

Organism: Homo sapiens
Category: Disease

Description:
Cardiolipin (CL) is an important component of the inner mitochondrial membrane where it constitutes about 20% of the total lipid composition. It is essential for the optimal function of numerous enzymes that are involved in mitochondrial energy metabolism. (Wikipedia) Cardiolipin biosynthesis occurs mainly in the mitochondria, but there also exists an alternative synthesis route for CDP-diacylglycerol that takes place in the endoplasmic reticulum. This second route may supplement this pathway. All membrane-localized enzymes are coloured dark green in the image. First, dihydroxyacetone phosphate (or glycerone phosphate) from glycolysis is used by the cytosolic enzyme glycerol-3-phosphate dehydrogenase [NAD(+)] to synthesize sn-glycerol 3-phosphate. Second, the mitochondrial outer membrane enzyme glycerol-3-phosphate acyltransferase esterifies an acyl-group to the sn-1 position of sn-glycerol 3-phosphate to form 1-acyl-sn-glycerol 3-phosphate (lysophosphatidic acid or LPA). Third, the enzyme 1-acyl-sn-glycerol-3-phosphate acyltransferase converts LPA into phosphatidic acid (PA or 1,2-diacyl-sn-glycerol 3-phosphate) by esterifying an acyl-group to the sn-2 position of the glycerol backbone. PA is then transferred to the inner mitochondrial membrane to continue cardiolipin synthesis. Fourth, magnesium-dependent phosphatidate cytidylyltransferase catalyzes the conversion of PA into CDP-diacylglycerol. Fifth, CDP-diacylglycerol--glycerol-3-phosphate 3-phosphatidyltransferase synthesizes phosphatidylglycerophosphate (PGP). Sixth, phosphatidylglycerophosphatase and protein-tyrosine phosphatase dephosphorylates PGP to form phosphatidylglycerol (PG). Last, cardiolipin synthase catalyzes the synthesis of cardiolipin by transferring a phosphatidyl group from a second CDP-diacylglycerol to PG. It requires a divalent metal cation cofactor. Newly synthesized cardiolipins undergo remodeling, a process carried out by the enzyme tafazzin. A mutated tafazzin gene disrupts this post-synthetic remodeling and causes Barth syndrome (BTHS), an X-linked human disease (PMID: 16973164). BTHS patients seem to lack acyl specificity and consequently, many potential cardiolipin species can exist (PMID: 16226238).

Proteins:
Phosphatidate cytidylyltransferase 2 (CDS2, O95674); Cardiolipin synthase (CRLS1, Q9UJA2); CDP-diacylglycerol--glycerol-3-phosphate 3-phosphatidyltransferase, mitochondrial (PGS1, Q32NB8); Glycerol-3-phosphate acyltransferase 1, mitochondrial (GPAM, Q9HCL2); Glycerol-3-phosphate dehydrogenase [NAD(+)], cytoplasmic (GPD1, P21695); Phosphatidylglycerophosphatase and protein-tyrosine phosphatase 1 (PTPMT1, Q8WUK0); 1-acyl-sn-glycerol-3-phosphate acyltransferase epsilon (AGPAT5, Q9NUQ2)

Metabolites:
Anteisoheptadecanoyl-CoA; Anteisotridecanoyl-CoA; CDP-DG(a-13:0/a-17:0); CDP-DG(a-17:0/a-17:0); CL(a-13:0/a-17:0/a-17:0/a-17:0); Coenzyme A; Cytidine monophosphate; Cytidine triphosphate; Dihydroxyacetone phosphate; Glycerol 3-phosphate; Hydrogen Ion; LPA(a-13:0/0:0); NAD; NADH; PA(a-13:0/a-17:0); PG(a-13:0/a-17:0); PGP(a-13:0/a-17:0); Phosphate; Pyrophosphate; Water

Reactions:
1. NADH + Dihydroxyacetone phosphate + Hydrogen Ion => NAD + Glycerol 3-phosphate; enzyme: Glycerol-3-phosphate dehydrogenase [NAD(+)], cytoplasmic (GPD1)
2. Anteisotridecanoyl-CoA + Glycerol 3-phosphate => Coenzyme A + LPA(a-13:0/0:0); enzyme: Glycerol-3-phosphate acyltransferase 1, mitochondrial (GPAM)
3. Anteisoheptadecanoyl-CoA + LPA(a-13:0/0:0) => Coenzyme A + PA(a-13:0/a-17:0); enzyme: 1-acyl-sn-glycerol-3-phosphate acyltransferase epsilon (AGPAT5)
4. Cytidine triphosphate + PA(a-13:0/a-17:0) => CDP-DG(a-13:0/a-17:0) + Pyrophosphate; enzyme: Phosphatidate cytidylyltransferase 2 (CDS2); EC 2.7.7.41
5. CDP-DG(a-13:0/a-17:0) + Glycerol 3-phosphate => Cytidine monophosphate + PGP(a-13:0/a-17:0); enzyme: CDP-diacylglycerol--glycerol-3-phosphate 3-phosphatidyltransferase, mitochondrial (PGS1); EC 2.7.8.5
6. Water + PGP(a-13:0/a-17:0) => PG(a-13:0/a-17:0) + Phosphate; enzyme: Phosphatidylglycerophosphatase and protein-tyrosine phosphatase 1 (PTPMT1)
7. PG(a-13:0/a-17:0) + CDP-DG(a-17:0/a-17:0) => Cytidine monophosphate + CL(a-13:0/a-17:0/a-17:0/a-17:0); enzyme: Cardiolipin synthase (CRLS1)

Linked pathways:
Glycolysis via Dihydroxyacetone phosphate

References:
PMID 16678169, PMID 21173190, PMID 22409430, PMID 18238778, PMID 16460752, PMID 24549054, PMID 7772607, PMID 14702039, PMID 17974005